One subsystem of blankName (saracardoso/Metabolic_Models), a genome-scale metabolic model of Homo sapiens: 40 reactions and 25 genes.

1. MAR00859, EC 2.4.1.206
   LacCer pool + UDP-N-acetylglucosamine => H+ + lc3Cer + UDP  (cytosol)
   Genes: B3GNT5

2. MAR00860, EC 2.4.1.86
   lc3Cer + UDP-galactose => H+ + lc4Cer + UDP  (cytosol)
   Genes: B3GALT2 or B3GALT1 or B3GALT5 Closed in the default model.

3. MAR00864, EC 2.4.1.69
   GDP-L-fucose + lc4Cer => GDP + H+ + IV2Fuc-Lc4Cer  (cytosol)
   Genes: FUT1 or FUT2 Closed in the default model.

4. MAR00867, EC 2.4.1.40
   IV2Fuc-Lc4Cer + UDP-N-acetyl-D-galactosamine => H+ + type I A glycolipid + UDP  (cytosol)
   Genes: ABO Closed in the default model.

5. MAR00870, EC 2.4.1.65
   GDP-L-fucose + type I A glycolipid => fucacgalfucgalacglcgalgluside heparan sulfate + GDP + H+  (cytosol)
   Genes: FUT5 or FUT6 or FUT3 Closed in the default model.

6. MAR00868, EC 2.4.1.37
   IV2Fuc-Lc4Cer + UDP-galactose => H+ + type I B glycolipid + UDP  (cytosol)
   Genes: ABO Closed in the default model.

7. MAR00865, EC 2.4.1.87
   lc4Cer + UDP-galactose => G00038 + H+ + UDP  (cytosol)
   Genes: GBGT1 Closed in the default model.

8. MAR00866, EC 2.4.1.69
   G00038 + GDP-L-fucose => GDP + H+ + type I B glycolipid  (cytosol)
   Genes: FUT1 or FUT2 Closed in the default model.

9. MAR00875, EC 2.4.1.-
   lc3Cer + UDP-galactose => H+ + paragloboside + UDP  (cytosol)
   Genes: B4GALT1 or B4GALT2 or B4GALT4 or B4GALT3

10. MAR00876, EC 2.4.99.10
   CMP-N-acetylneuraminate + paragloboside => CMP + H+ + sialyl-3-paragloboside  (cytosol)
   Genes: ST3GAL6 Closed in the default model.

11. MAR00877, EC 2.4.99.8
   CMP-N-acetylneuraminate + sialyl-3-paragloboside => 3,8-LD1 + CMP + H+  (cytosol)
   Genes: ST8SIA1 Closed in the default model.

12. MAR00878, EC 2.4.1.152, 2.4.1.-
   GDP-L-fucose + sialyl-3-paragloboside => GDP + H+ + IV3NeuAc,III3Fuc-nLc4Cer  (cytosol)
   Genes: FUT9 or FUT7 or FUT4 Closed in the default model.

13. MAR00883, EC 2.4.1.69
   GDP-L-fucose + paragloboside => GDP + H+ + IV2Fuc-nLc4Cer  (cytosol)
   Genes: FUT1 or FUT2 Closed in the default model.

14. MAR00884, EC 2.4.1.40
   IV2Fuc-nLc4Cer + UDP-N-acetyl-D-galactosamine => H+ + type II A antigen + UDP  (cytosol)
   Genes: ABO Closed in the default model.

15. MAR00885, EC 2.4.1.-
   type II A antigen + UDP-galactose => G00057 + H+ + UDP  (cytosol) Closed in the default model.

16. MAR00886, EC 2.4.1.69
   G00057 + GDP-L-fucose => GDP + H+ + type III H glycolipid  (cytosol)
   Genes: FUT1 or FUT2 Closed in the default model.

17. MAR00887, EC 2.4.1.40
   type III H glycolipid + UDP-N-acetyl-D-galactosamine => H+ + type III A glycolipid + UDP  (cytosol)
   Genes: ABO Closed in the default model.

18. MAR00889, EC 2.4.1.149, 2.4.1.-
   paragloboside + UDP-N-acetylglucosamine => H+ + nLc5Cer + UDP  (cytosol)
   Genes: B3GNT2 or B4GAT1 or B3GNT4 or B3GNT3

19. MAR00890, EC 2.4.1.-
   nLc5Cer + UDP-galactose => H+ + nLc6Cer + UDP  (cytosol)
   Genes: B4GALT1 or B4GALT2 or B4GALT4 or B4GALT3

20. MAR00891, EC 2.4.1.149, 2.4.1.-
   nLc6Cer + UDP-N-acetylglucosamine => H+ + nLc7Cer + UDP  (cytosol)
   Genes: B3GNT2 or B4GAT1 or B3GNT4 or B3GNT3 Closed in the default model.

21. MAR00892, EC 2.4.1.-
   nLc7Cer + UDP-galactose => H+ + nLc8Cer + UDP  (cytosol)
   Genes: B3GNT3 Closed in the default model.

22. MAR00893, EC 2.4.1.152, 2.4.1.65, 2.4.1.-
   GDP-L-fucose + nLc8Cer => G00084 + GDP + H+  (cytosol)
   Genes: FUT5 or FUT6 or FUT3 or FUT9 or FUT4 Closed in the default model.

23. MAR00894, EC 2.4.1.152, 2.4.1.65, 2.4.1.-
   G00084 + GDP-L-fucose => G00085 + GDP + H+  (cytosol)
   Genes: FUT5 or FUT6 or FUT3 or FUT9 or FUT4 Closed in the default model.

24. MAR00895, EC 2.4.1.152, 2.4.1.65, 2.4.1.-
   G00085 + GDP-L-fucose => G00086 + GDP + H+  (cytosol)
   Genes: FUT5 or FUT6 or FUT3 or FUT9 or FUT4 Closed in the default model.

25. MAR00898, EC 2.4.1.69
   GDP-L-fucose + nLc6Cer => GDP + H+ + VI2Fuc-nLc6  (cytosol)
   Genes: FUT1 or FUT2

26. MAR00899, EC 2.4.1.152, 2.4.1.65, 2.4.1.-
   GDP-L-fucose + VI2Fuc-nLc6 => G00081 + GDP + H+  (cytosol)
   Genes: FUT5 or FUT6 or FUT3 or FUT9 or FUT4

27. MAR00900, EC 2.4.1.152, 2.4.1.65, 2.4.1.-
   G00081 + GDP-L-fucose => G00082 + GDP + H+  (cytosol)
   Genes: FUT5 or FUT6 or FUT3 or FUT9 or FUT4

28. MAR00901, EC 2.4.1.37
   UDP-galactose + VI2Fuc-nLc6 => G00083 + H+ + UDP  (cytosol)
   Genes: ABO Closed in the default model.

29. MAR00902, EC 2.4.1.40
   UDP-N-acetyl-D-galactosamine + VI2Fuc-nLc6 => G00072 + H+ + UDP  (cytosol)
   Genes: ABO Closed in the default model.

30. MAR00903, EC 2.4.1.-
   G00072 + UDP-galactose => G00073 + H+ + UDP  (cytosol) Closed in the default model.

31. MAR00904, EC 2.4.1.69
   G00073 + GDP-L-fucose => G00074 + GDP + H+  (cytosol)
   Genes: FUT1 or FUT2 Closed in the default model.

32. MAR00905, EC 2.4.1.40
   G00074 + UDP-N-acetyl-D-galactosamine => H+ + type IIIAb + UDP  (cytosol)
   Genes: ABO Closed in the default model.

33. MAR00906, EC 2.4.1.150
   nLc6Cer + UDP-N-acetylglucosamine => G00077 + H+ + UDP  (cytosol)
   Genes: GCNT2 Closed in the default model.

34. MAR00907, EC 2.4.1.-
   G00077 + UDP-galactose => H+ + iso-nLc8Cer + UDP  (cytosol) Closed in the default model.

35. MAR00908, EC 2.4.1.69
   GDP-L-fucose + iso-nLc8Cer => GDP + H+ + monofucosyllactoisooctaosylceramide  (cytosol)
   Genes: FUT1 or FUT2 Closed in the default model.

36. MAR00909, EC 2.4.1.69
   GDP-L-fucose + monofucosyllactoisooctaosylceramide => G00079 + GDP + H+  (cytosol)
   Genes: FUT1 or FUT2 Closed in the default model.

37. MAR00910, EC 2.4.99.10
   CMP-N-acetylneuraminate + nLc6Cer => CMP + H+ + VI3NeuAc-nLc6Cer  (cytosol)
   Genes: ST3GAL6 Closed in the default model.

38. MAR00911, EC 2.4.1.152, 2.4.1.65, 2.4.1.-
   GDP-L-fucose + nLc6Cer => GDP + H+ + III3Fuc-nLc6Cer  (cytosol)
   Genes: FUT5 or FUT6 or FUT3 or FUT9 or FUT4 Closed in the default model.

39. MAR00873, EC 2.4.1.65
   G00040 + GDP + H+ => GDP-L-fucose + type I B glycolipid  (cytosol)
   Genes: FUT5 or FUT6 or FUT3 Closed in the default model.

40. MAR00912, EC 2.4.1.23
   sphingosine + UDP-galactose => H+ + psychosine + UDP  (cytosol) Closed in the default model.

Genes: B3GNT5, B3GALT2, B3GALT1, B3GALT5, FUT1, FUT2, GBGT1, ABO, FUT5, FUT6, FUT3, B4GALT1, B4GALT2, B4GALT4, B4GALT3, ST3GAL6, ST8SIA1, FUT9, FUT7, FUT4, B3GNT2, B4GAT1, B3GNT4, B3GNT3, GCNT2

Subsystem: Glycosphingolipid biosynthesis-lacto and neolacto series